De Novo Triacylglycerol Biosynthesis TG(18:3(6Z,9Z,12Z)/22:6(4Z,7Z,10Z,13Z,16Z,19Z)/22:6(4Z,7Z,10Z,13Z,16Z,19Z)) (SMP0024720, PW025595)

Organism: Homo sapiens
Category: Metabolite Pathway / Metabolic

Summary
A triglyceride (TG, triacylglycerol, TAG, or triacylglyceride) is an ester derived from glycerol and three fatty acids. Triglycerides are the main constituents of body fat in humans and other animals, as well as vegetable fat. They are also present in the blood to enable the bidirectional transference of adipose fat and blood glucose from the liver, and are a major component of human skin oils. (Wikipedia) De novo biosynthesis of triglycerides is also known as the phosphatidic acid pathway, and it is mainly associated with the liver and adipose tissue. All membrane-localized enzymes are coloured dark green in the image. First, dihydroxyacetone phosphate (or glycerone phosphate) from glycolysis is used by the cytosolic enzyme glycerol-3-phosphate dehydrogenase [NAD(+)] to synthesize sn-glycerol 3-phosphate. Second, the mitochondrial outer membrane enzyme glycerol-3-phosphate acyltransferase esterifies an acyl-group to the sn-1 position of sn-glycerol 3-phosphate to form 1-acyl-sn-glycerol 3-phosphate (lysophosphatidic acid or LPA). The next three steps are localized to the endoplasmic reticulum membrane. The enzyme 1-acyl-sn-glycerol-3-phosphate acyltransferase converts LPA into phosphatidic acid (1,2-diacyl-sn-glycerol 3-phosphate) by esterifying an acyl-group to the sn-2 position of the glycerol backbone. Next, magnesium-dependent phosphatidate phosphatase catalyzes the conversion of phosphatidic acid into diacylglycerol. Last, the enzyme diacylglycerol O-acyltransferase synthesizes triacylglycerol from diacylglycerol and a fatty acyl-CoA.

Reactions
1. NADH + Dihydroxyacetone phosphate + Hydrogen Ion => NAD + Glycerol 3-phosphate; catalyst: Glycerol-3-phosphate dehydrogenase [NAD(+)], cytoplasmic (GPD1)
2. gamma-Linolenoyl-CoA + Glycerol 3-phosphate => Coenzyme A + LPA(18:3(6Z,9Z,12Z)/0:0); catalyst: Glycerol-3-phosphate acyltransferase 1, mitochondrial (GPAM)
3. Docosahexaenoyl-CoA + LPA(18:3(6Z,9Z,12Z)/0:0) => Coenzyme A + PA(18:3(6Z,9Z,12Z)/22:6(4Z,7Z,10Z,13Z,16Z,19Z)); catalyst: 1-acyl-sn-glycerol-3-phosphate acyltransferase alpha (AGPAT1)
4. Water + PA(18:3(6Z,9Z,12Z)/22:6(4Z,7Z,10Z,13Z,16Z,19Z)) => DG(18:3(6Z,9Z,12Z)/22:6(4Z,7Z,10Z,13Z,16Z,19Z)/0:0) + Phosphate; catalyst: Phosphatidate phosphatase LPIN1 (LPIN1)
5. DG(18:3(6Z,9Z,12Z)/22:6(4Z,7Z,10Z,13Z,16Z,19Z)/0:0) + Docosahexaenoyl-CoA => Coenzyme A + TG(18:3(6Z,9Z,12Z)/22:6(4Z,7Z,10Z,13Z,16Z,19Z)/22:6(4Z,7Z,10Z,13Z,16Z,19Z)); catalyst: Diacylglycerol O-acyltransferase 1 (DGAT1)

Linked pathways
Glycolysis via Dihydroxyacetone phosphate

Proteins
Glycerol-3-phosphate acyltransferase 1, mitochondrial (GPAM, Q9HCL2); Glycerol-3-phosphate dehydrogenase [NAD(+)], cytoplasmic (GPD1, P21695); 1-acyl-sn-glycerol-3-phosphate acyltransferase alpha (AGPAT1, Q99943); Diacylglycerol O-acyltransferase 1 (DGAT1, O75907); Phosphatidate phosphatase LPIN1 (LPIN1, Q14693)

Metabolites
Coenzyme A; DG(18:3(6Z,9Z,12Z)/22:6(4Z,7Z,10Z,13Z,16Z,19Z)/0:0); Dihydroxyacetone phosphate; Docosahexaenoyl-CoA; Glycerol 3-phosphate; Hydrogen Ion; LPA(18:3(6Z,9Z,12Z)/0:0); NAD; NADH; PA(18:3(6Z,9Z,12Z)/22:6(4Z,7Z,10Z,13Z,16Z,19Z)); Phosphate; TG(18:3(6Z,9Z,12Z)/22:6(4Z,7Z,10Z,13Z,16Z,19Z)/22:6(4Z,7Z,10Z,13Z,16Z,19Z)); Water; gamma-Linolenoyl-CoA

References
PMID 18238778, PMID 21873652, PMID 16214399, PMID 8944226, PMID 24549054, PMID 7772607, PMID 14702039, PMID 17974005